De Novo Triacylglycerol Biosynthesis TG(22:2(13Z,16Z)/22:2(13Z,16Z)/24:0) (SMP0092346, PW093367)

Organism: Rattus norvegicus
Category: Metabolic

Description:
A triglyceride (TG, triacylglycerol, TAG, or triacylglyceride) is an ester derived from glycerol and three fatty acids. Triglycerides are the main constituents of body fat in humans and other animals, as well as vegetable fat. They are also present in the blood to enable the bidirectional transference of adipose fat and blood glucose from the liver, and are a major component of human skin oils (Wikipedia). De novo biosynthesis of triglycerides is also known as the phosphatidic acid pathway, and it is mainly associated with the liver and adipose tissue. All membrane-localized enzymes are coloured dark green in the image. First, dihydroxyacetone phosphate (or glycerone phosphate) from glycolysis is used by the cytosolic enzyme glycerol-3-phosphate dehydrogenase [NAD(+)] to synthesize sn-glycerol 3-phosphate. Second, the mitochondrial outer membrane enzyme glycerol-3-phosphate acyltransferase esterifies an acyl-group to the sn-1 position of sn-glycerol 3-phosphate to form 1-acyl-sn-glycerol 3-phosphate (lysophosphatidic acid or LPA). The next three steps are localized to the endoplasmic reticulum membrane. The enzyme 1-acyl-sn-glycerol-3-phosphate acyltransferase converts LPA into phosphatidic acid (1,2-diacyl-sn-glycerol 3-phosphate) by esterifying an acyl-group to the sn-2 position of the glycerol backbone. Next, magnesium-dependent phosphatidate phosphatase catalyzes the conversion of phosphatidic acid into diacylglycerol. Last, the enzyme diacylglycerol O-acyltransferase synthesizes triacylglycerol from diacylglycerol and a fatty acyl-CoA.

Proteins:
Glycerol-3-phosphate dehydrogenase [NAD(+)] (Gpd1l, D3ZAP9); Glycerol-3-phosphate acyltransferase 2, mitochondrial (Gpat2, D3ZI76); 1-acylglycerol-3-phosphate O-acyltransferase 1; Lipin 2; Diacylglycerol O-acyltransferase 1 (Dgat1, Q9ERM3)

Metabolites:
Coenzyme A; DG(22:2(13Z,16Z)/22:2(13Z,16Z)/0:0); Dihydroxyacetone phosphate; Docosadienoyl-CoA; Glycerol 3-phosphate; Hydrogen Ion; LPA(22:2(13Z,16Z)/0:0); NAD; NADH; PA(22:2(13Z,16Z)/22:2(13Z,16Z)); Phosphate; TG(22:2(13Z,16Z)/22:2(13Z,16Z)/24:0); Tetracosanoyl-CoA; Water

Reactions and transport:
1. NADH + Dihydroxyacetone phosphate + Hydrogen Ion => NAD + Glycerol 3-phosphate; catalyst: Glycerol-3-phosphate dehydrogenase [NAD(+)], cytoplasmic (Gpd1l)
2. Docosadienoyl-CoA + Glycerol 3-phosphate => Coenzyme A + LPA(22:2(13Z,16Z)/0:0); catalyst: Glycerol-3-phosphate acyltransferase 2, mitochondrial (Gpat2)
3. Transport: LPA(22:2(13Z,16Z)/0:0) [Mitochondrial Outer Membrane] => LPA(22:2(13Z,16Z)/0:0) [Endoplasmic Reticulum Membrane]
4. LPA(22:2(13Z,16Z)/0:0) + Docosadienoyl-CoA => Coenzyme A + PA(22:2(13Z,16Z)/22:2(13Z,16Z)); catalyst: 1-acylglycerol-3-phosphate O-acyltransferase 1
5. Water + PA(22:2(13Z,16Z)/22:2(13Z,16Z)) => DG(22:2(13Z,16Z)/22:2(13Z,16Z)/0:0) + Phosphate; catalyst: Lipin 2
6. Tetracosanoyl-CoA + DG(22:2(13Z,16Z)/22:2(13Z,16Z)/0:0) => Coenzyme A + TG(22:2(13Z,16Z)/22:2(13Z,16Z)/24:0); catalyst: Diacylglycerol O-acyltransferase (Dgat1)

Linked pathways:
Glycolysis via Dihydroxyacetone phosphate